# Metabolic pathways - Paucimonas lemoignei (part 9 of 9)
KEGG pathway plg01100
Organism: Paucimonas lemoignei (Prokaryotes > Bacteria > Betaproteobacteria > Paucimonas)
Derived from the reference map by orthology, which does not show that the pathway is active here.

Further reactions:
- 2-Oxosuccinamate <=> Oxaloacetate. 2-Oxosuccinamate + H2O <=> Oxaloacetate + Ammonia (R00348, EC 3.5.1.3). Catalysed by omega-amidase: ramA_2.
- Acyl-[acyl-carrier protein] <=> trans-2,3-Dehydroacyl-[acyl-carrier protein]. Acyl-[acyl-carrier protein] + NADP+ <=> trans-2,3-Dehydroacyl-[acyl-carrier protein] + NADPH + H+ (R01404, EC 1.3.1.10). Catalysed by enoyl-[acyl-carrier protein] reductase I: fabI.
- 5-Methylcytosine <=> Thymine. 5-Methylcytosine + H2O <=> Thymine + Ammonia (R01411, EC 3.5.4.1). Catalysed by cytosine/creatinine deaminase: codA_1, codA_2; cytosine/creatinine deaminase: tadA_2.
- D-Xylonate <=> 2-Dehydro-3-deoxy-D-xylonate. D-Xylonate <=> 2-Dehydro-3-deoxy-D-xylonate + H2O (R02429, EC 4.2.1.82). Catalysed by xylonate dehydratase: ilvD_3 (NCTC10937_02686).
- Cob(I)alamin <=> Cobamide coenzyme. ATP + Cob(I)alamin <=> Triphosphate + Cobamide coenzyme (R01492, EC 2.5.1.17). Catalysed by cob(I)alamin adenosyltransferase: yvqK; cob(I)alamin adenosyltransferase: btuR.
- 2-Amino-2-deoxy-D-gluconate <=> 2-Dehydro-3-deoxy-D-gluconate. 2-Amino-2-deoxy-D-gluconate <=> 2-Dehydro-3-deoxy-D-gluconate + Ammonia (R01544, EC 4.3.1.9). Catalysed by glucosaminate ammonia-lyase: trxB (NCTC10937_04342).
- Deoxycytidine <=> dCMP. dCMP + H2O <=> Deoxycytidine + Orthophosphate (R01664, EC 3.1.3.5). Catalysed by 5'-nucleotidase: NCTC10937_02258; 5'/3'-nucleotidase: surE.
- Pyridoxal <=> Pyridoxine. Pyridoxine + NADP+ <=> Pyridoxal + NADPH + H+ (R01708, EC 1.1.1.65). Catalysed by pyridoxine 4-dehydrogenase: ydbC (NCTC10937_03103).
- Pyridoxal <=> Pyridoxamine. Pyridoxamine + H2O + Oxygen <=> Pyridoxal + Ammonia + Hydrogen peroxide (R01710, EC 1.4.3.5). Catalysed by pyridoxamine 5'-phosphate oxidase: pdxH.
- Pyridoxal <=> Pyridoxine. Pyridoxine + Oxygen <=> Pyridoxal + Hydrogen peroxide (R01711, EC 1.4.3.5). Catalysed by pyridoxamine 5'-phosphate oxidase: pdxH.
- (R)-S-Lactoylglutathione <=> (R)-Lactate. (R)-S-Lactoylglutathione + H2O <=> Glutathione + (R)-Lactate (R01736, EC 3.1.2.6). Catalysed by hydroxyacylglutathione hydrolase: gloB (NCTC10937_03662).
- 2-Keto-D-gluconic acid <=> D-Gluconic acid. D-Gluconic acid + NADP+ <=> 2-Keto-D-gluconic acid + NADPH + H+ (R01739, EC 1.1.1.215). Catalysed by glyoxylate/hydroxypyruvate/2-ketogluconate reductase: ghrB_2.
- 2-Keto-D-gluconic acid <=> D-Gluconic acid. D-Gluconic acid + FAD <=> 2-Keto-D-gluconic acid + FADH2 (R01741, EC 1.1.99.3). Catalysed by gluconate 2-dehydrogenase alpha chain: NCTC10937_02331, NCTC10937_04433; gluconate 2-dehydrogenase gamma chain: NCTC10937_02332, NCTC10937_04432.
- O-Acetyl-L-homoserine <=> L-Homoserine. Acetyl-CoA + L-Homoserine <=> CoA + O-Acetyl-L-homoserine (R01776, EC 2.3.1.31). Catalysed by homoserine O-acetyltransferase/O-succinyltransferase: metX_1, metX_2.
- Quinate <=> 3-Dehydroquinate. Quinate + NAD+ <=> 3-Dehydroquinate + NADH + H+ (R01872, EC 1.1.1.24). Catalysed by quinate/shikimate dehydrogenase (NAD+): aroE_2.
- Quinate <=> 3-Dehydroquinate. Quinate + PQQ <=> PQQH2 + 3-Dehydroquinate (R01873, EC 1.1.5.8). Catalysed by quinate dehydrogenase (quinone): quiA.
- Imidazole-4-acetaldehyde <=> Imidazole-4-acetate. Imidazole-4-acetaldehyde + NAD+ + H2O <=> Imidazole-4-acetate + NADH + H+ (R04065, EC 1.2.1.3). Catalysed by aldehyde dehydrogenase (NAD+): NCTC10937_01746, puuC3, gbsA.
- N-Methylhistamine <=> Methylimidazole acetaldehyde. N-Methylhistamine + H2O + Oxygen <=> Methylimidazole acetaldehyde + Ammonia + Hydrogen peroxide (R04674, EC 1.4.3.4). Catalysed by monoamine oxidase: puo.
- Mannitol <=> D-Mannitol 1-phosphate. D-Mannitol 1-phosphate + H2O <=> Mannitol + Orthophosphate (R02167, EC 3.1.3.22). Catalysed by mannitol-1-/sugar-/sorbitol-6-phosphatase: yfbT_1 (NCTC10937_01570).
- trans-Aconitate <=> cis-Aconitate (R02244, EC 5.3.3.7). Catalysed by aconitate Delta-isomerase: NCTC10937_01292.
- Nicotinamide-beta-riboside <=> Nicotinamide D-ribonucleotide. Nicotinamide D-ribonucleotide + H2O <=> Nicotinamide-beta-riboside + Orthophosphate (R02323, EC 3.1.3.5). Catalysed by 5'-nucleotidase: NCTC10937_02258; 5'/3'-nucleotidase: surE.
- Nicotinamide D-ribonucleotide <=> NAD+. NAD+ + H2O <=> AMP + Nicotinamide D-ribonucleotide (R00103, EC 3.6.1.22, 3.6.1.9). Catalysed by NAD+ diphosphatase: nudC; nucleoside triphosphate diphosphatase: mazG.
- Nicotinamide D-ribonucleotide <=> NAD+. ATP + Nicotinamide D-ribonucleotide <=> Diphosphate + NAD+ (R00137, EC 2.7.7.18). Catalysed by nicotinate-nucleotide adenylyltransferase: nadD.
- Nicotinamide D-ribonucleotide <=> Nicotinate D-ribonucleotide. Nicotinamide D-ribonucleotide + H2O <=> Nicotinate D-ribonucleotide + Ammonia (R02322, EC 3.5.1.42). Catalysed by nicotinamide-nucleotide amidase: ygaD (NCTC10937_01502).
- Deoxyuridine <=> dUMP. dUMP + H2O <=> Deoxyuridine + Orthophosphate (R02102, EC 3.1.3.5). Catalysed by 5'-nucleotidase: NCTC10937_02258; 5'/3'-nucleotidase: surE.
- (R)-Lactaldehyde <=> Methylglyoxal. (R)-Lactaldehyde + NAD+ <=> Methylglyoxal + NADH + H+ (R02527, EC 1.1.1.79). Catalysed by glyoxylate/hydroxypyruvate reductase: ghrA_2, ghrA_4.
- (R)-S-Lactoylglutathione <=> Methylglyoxal. (R)-S-Lactoylglutathione <=> Glutathione + Methylglyoxal (R02530, EC 4.4.1.5). Catalysed by lactoylglutathione lyase: gloA_1 (NCTC10937_02572), NCTC10937_03267.
- 2-Keto-D-gluconic acid <=> 6-Phospho-2-dehydro-D-gluconate. ATP + 2-Keto-D-gluconic acid <=> ADP + 6-Phospho-2-dehydro-D-gluconate (R02658, EC 2.7.1.13). Catalysed by dehydrogluconokinase: ydjH_1 (NCTC10937_02659).
- beta-D-Fructose 6-phosphate <=> alpha-D-Glucose 6-phosphate. alpha-D-Glucose 6-phosphate <=> beta-D-Fructose 6-phosphate (R02740, EC 5.3.1.9). Catalysed by glucose-6-phosphate isomerase: pgi.
- 2-Deoxy-D-ribose 5-phosphate <=> D-Glyceraldehyde 3-phosphate. 2-Deoxy-D-ribose 5-phosphate <=> D-Glyceraldehyde 3-phosphate + Acetaldehyde (R01066, EC 4.1.2.4). Catalysed by deoxyribose-phosphate aldolase: deoC (NCTC10937_04486).
- 2-Deoxy-D-ribose 5-phosphate <=> Deoxyribose. 2-Deoxy-D-ribose 5-phosphate + ADP <=> Deoxyribose + ATP (R02750, EC 2.7.1.15). Catalysed by ribokinase: rbsK.
- 3-Oxoacyl-[acyl-carrier protein] <=> (3R)-3-Hydroxyacyl-[acyl-carrier protein]. (3R)-3-Hydroxyacyl-[acyl-carrier protein] + NADP+ <=> 3-Oxoacyl-[acyl-carrier protein] + NADPH + H+ (R02767, EC 1.1.1.100). Catalysed by 3-oxoacyl-[acyl-carrier protein] reductase: fabG_1, fabG_2, fabG_3, fabG_4, NCTC10937_02290, cpnA_2, fabG_11, fabG_14.
- (3R)-3-Hydroxyacyl-[acyl-carrier protein] <=> trans-2,3-Dehydroacyl-[acyl-carrier protein]. (3R)-3-Hydroxyacyl-[acyl-carrier protein] <=> trans-2,3-Dehydroacyl-[acyl-carrier protein] + H2O (R10208, EC 4.2.1.59). Catalysed by 3-hydroxyacyl-[acyl-carrier protein] dehydratase / trans-2-decenoyl-[acyl-carrier protein] isomerase: fabA; 3-hydroxyacyl-[acyl-carrier-protein] dehydratase: fabZ.
- UDP-N-acetylmuramoyl-L-alanine <=> UDP-N-acetylmuramoyl-L-alanyl-D-glutamate. ATP + UDP-N-acetylmuramoyl-L-alanine + D-Glutamate <=> ADP + Orthophosphate + UDP-N-acetylmuramoyl-L-alanyl-D-glutamate (R02783, EC 6.3.2.9). Catalysed by UDP-N-acetylmuramoylalanine--D-glutamate ligase: murD (NCTC10937_01075).
- UDP-N-acetylmuramoyl-L-alanyl-gamma-D-glutamyl-L-lysine <=> UDPMurNAc(oyl-L-Ala-D-gamma-Glu-L-Lys-D-Ala-D-Ala). ATP + UDP-N-acetylmuramoyl-L-alanyl-gamma-D-glutamyl-L-lysine + D-Alanyl-D-alanine <=> ADP + Orthophosphate + UDPMurNAc(oyl-L-Ala-D-gamma-Glu-L-Lys-D-Ala-D-Ala) (R04573, EC 6.3.2.10). Catalysed by UDP-N-acetylmuramoyl-tripeptide--D-alanyl-D-alanine ligase: murF.
- UDPMurNAc(oyl-L-Ala-D-gamma-Glu-L-Lys-D-Ala-D-Ala) <=> MurAc(oyl-L-Ala-D-gamma-Glu-L-Lys-D-Ala-D-Ala)-diphospho-undecaprenol. UDPMurNAc(oyl-L-Ala-D-gamma-Glu-L-Lys-D-Ala-D-Ala) + di-trans,poly-cis-Undecaprenyl phosphate <=> UMP + MurAc(oyl-L-Ala-D-gamma-Glu-L-Lys-D-Ala-D-Ala)-diphospho-undecaprenol (R05629, EC 2.7.8.13). Catalysed by phospho-N-acetylmuramoyl-pentapeptide-transferase: mraY.
- MurAc(oyl-L-Ala-D-gamma-Glu-L-Lys-D-Ala-D-Ala)-diphospho-undecaprenol <=> Undecaprenyl-diphospho-N-acetylmuramoyl-(N-acetylglucosamine)-L-alanyl-gamma-D-glutamyl-L-lysyl-D-alanyl-D-alanine. MurAc(oyl-L-Ala-D-gamma-Glu-L-Lys-D-Ala-D-Ala)-diphospho-undecaprenol + UDP-N-acetyl-alpha-D-glucosamine <=> Undecaprenyl-diphospho-N-acetylmuramoyl-(N-acetylglucosamine)-L-alanyl-gamma-D-glutamyl-L-lysyl-D-alanyl-D-alanine + UDP (R05662, EC 2.4.1.227). Catalysed by UDP-N-acetylglucosamine--N-acetylmuramyl-(pentapeptide) pyrophosphoryl-undecaprenol N-acetylglucosamine transferase: murG.
- XTP <=> Xanthosine 5'-phosphate. XTP + H2O <=> Xanthosine 5'-phosphate + Diphosphate (R02720, EC 3.6.1.66). Catalysed by XTP/dITP diphosphohydrolase: rdgB.
- 5-Hydroxyindoleacetaldehyde <=> Serotonin. Serotonin + H2O + Oxygen <=> 5-Hydroxyindoleacetaldehyde + Ammonia + Hydrogen peroxide (R02908, EC 1.4.3.4). Catalysed by monoamine oxidase: puo.
- Pantetheine <=> Pantetheine 4'-phosphate. ATP + Pantetheine <=> ADP + Pantetheine 4'-phosphate (R02971, EC 2.7.1.33). Catalysed by type I pantothenate kinase: coaA; type III pantothenate kinase: coaX.
- UDP-N-acetylmuramoyl-L-alanine <=> UDP-N-acetylmuramate. ATP + UDP-N-acetylmuramate + L-Alanine <=> ADP + Orthophosphate + UDP-N-acetylmuramoyl-L-alanine (R03193, EC 6.3.2.8). Catalysed by UDP-N-acetylmuramate--alanine ligase: murC (NCTC10937_01078).
- 4-Trimethylammoniobutanal <=> 4-Trimethylammoniobutanoate. 4-Trimethylammoniobutanal + NAD+ + H2O <=> 4-Trimethylammoniobutanoate + NADH + H+ (R03283, EC 1.2.1.3). Catalysed by aldehyde dehydrogenase (NAD+): NCTC10937_01746, puuC3, gbsA.
- 3-Hydroxyphenylacetate <=> 3,4-Dihydroxyphenylacetate. 3-Hydroxyphenylacetate + Oxygen + NADH + H+ <=> 3,4-Dihydroxyphenylacetate + NAD+ + H2O (R03299, EC 1.14.14.9). Catalysed by flavin reductase (NADH): hpaC.
- 2-Carboxy-2,5-dihydro-5-oxofuran-2-acetate <=> 3-Carboxy-cis,cis-muconate (R03307, EC 5.5.1.2). Catalysed by 3-carboxy-cis,cis-muconate cycloisomerase: pcaB (NCTC10937_03373).
- 3-Carboxy-cis,cis-muconate <=> 3,4-Dihydroxybenzoate. 3,4-Dihydroxybenzoate + Oxygen <=> 3-Carboxy-cis,cis-muconate (R01631, EC 1.13.11.3). Catalysed by protocatechuate 3,4-dioxygenase, alpha subunit: pcaG (NCTC10937_03375); protocatechuate 3,4-dioxygenase, beta subunit: pcaH (NCTC10937_03376).
- 2-Carboxy-2,5-dihydro-5-oxofuran-2-acetate <=> 2-Oxo-2,3-dihydrofuran-5-acetate. 2-Carboxy-2,5-dihydro-5-oxofuran-2-acetate <=> 2-Oxo-2,3-dihydrofuran-5-acetate + CO2 (R03470, EC 4.1.1.44). Catalysed by 4-carboxymuconolactone decarboxylase: NCTC10937_03039, NCTC10937_03071, NCTC10937_03371.
- 3'-AMP <=> Adenosine. 3'-AMP + H2O <=> Adenosine + Orthophosphate (R01562, EC 3.1.3.6). Catalysed by 5'/3'-nucleotidase: surE.
- 3'-UMP <=> Uridine. 3'-UMP + H2O <=> Uridine + Orthophosphate (R01877, EC 3.1.3.6). Catalysed by 5'/3'-nucleotidase: surE.
- Carbamate <=> Carbamoyl phosphate. ATP + Carbamate <=> ADP + Carbamoyl phosphate (R01395, EC 6.3.5.5). Catalysed by carbamoyl-phosphate synthase large subunit: carB.
- L-Selenocysteine <=> L-Alanine + Hydrogen selenide. L-Selenocysteine + Reduced acceptor <=> Hydrogen selenide + L-Alanine + Acceptor (R03599, EC 4.4.1.16). Catalysed by cysteine desulfurase / selenocysteine lyase: csd_2 (NCTC10937_04165).
- Hydrogen selenide <=> Selenophosphoric acid. ATP + Hydrogen selenide + H2O <=> AMP + Selenophosphoric acid + Orthophosphate (R03595, EC 2.7.9.3). Catalysed by selenide, water dikinase: selD (NCTC10937_02395).
- Glutaminyl-tRNA <=> L-Glutamine. ATP + L-Glutamine + tRNA(Gln) <=> AMP + Diphosphate + Glutaminyl-tRNA (R03652, EC 6.1.1.18). Catalysed by glutaminyl-tRNA synthetase: glnS (NCTC10937_03689).
- Aminoacetone <=> Methylglyoxal. Aminoacetone + H2O + Oxygen <=> Methylglyoxal + Ammonia + Hydrogen peroxide (R02529, EC 1.4.3.4). Catalysed by monoamine oxidase: puo.
- Phylloquinone <=> Phylloquinol. Phylloquinone + NADH + H+ <=> Phylloquinol + NAD+ (R03816, EC 1.6.5.2). Catalysed by NAD(P)H dehydrogenase (quinone): kefF_1, kefF_2, NCTC10937_04003; NAD(P)H dehydrogenase (quinone): wrbA; NAD(P)H dehydrogenase (quinone): qorB.
- Glutaminyl-tRNA <=> L-Glutamyl-tRNA(Gln). Glutaminyl-tRNA + L-Glutamate + Orthophosphate + ADP <=> L-Glutamyl-tRNA(Gln) + L-Glutamine + ATP + H2O (R03905, EC 6.3.5.7). Catalysed by aspartyl-tRNA(Asn)/glutamyl-tRNA(Gln) amidotransferase subunit A: gatA_1 (NCTC10937_01001); aspartyl-tRNA(Asn)/glutamyl-tRNA(Gln) amidotransferase subunit B: gatB (NCTC10937_01000); aspartyl-tRNA(Asn)/glutamyl-tRNA(Gln) amidotransferase subunit C: gatC (NCTC10937_01002).
- 3'-CMP <=> Cytidine. 3'-CMP + H2O <=> Cytidine + Orthophosphate (R02370, EC 3.1.3.6). Catalysed by 5'/3'-nucleotidase: surE.
- 2-Hydroxyglutarate <=> 2-Hydroxyglutaryl-CoA. Acetyl-CoA + 2-Hydroxyglutarate <=> Acetate + 2-Hydroxyglutaryl-CoA (R04000, EC 2.8.3.12). Catalysed by glutaconate CoA-transferase, subunit A: catI (NCTC10937_01257); glutaconate CoA-transferase, subunit B: gctB (NCTC10937_01258).
- 3-Hydroxyisovaleryl-CoA <=> 3-Methylcrotonyl-CoA. 3-Hydroxyisovaleryl-CoA <=> 3-Methylcrotonyl-CoA + H2O (R04137, EC 4.2.1.17). Catalysed by enoyl-CoA hydratase: echA8_2; 3-hydroxyacyl-CoA dehydrogenase / enoyl-CoA hydratase / 3-hydroxybutyryl-CoA epimerase: fadJ; 3-hydroxyacyl-CoA dehydrogenase / enoyl-CoA hydratase / 3-hydroxybutyryl-CoA epimerase / enoyl-CoA isomerase: fadB.
- (2S,3S)-3-Hydroxy-2-methylbutanoyl-CoA <=> 2-Methylacetoacetyl-CoA. (2S,3S)-3-Hydroxy-2-methylbutanoyl-CoA + NAD+ <=> 2-Methylacetoacetyl-CoA + NADH + H+ (R04203, EC 1.1.1.35). Catalysed by 3-hydroxyacyl-CoA dehydrogenase / enoyl-CoA hydratase / 3-hydroxybutyryl-CoA epimerase: fadJ; 3-hydroxyacyl-CoA dehydrogenase / enoyl-CoA hydratase / 3-hydroxybutyryl-CoA epimerase / enoyl-CoA isomerase: fadB.
- (2S,3S)-3-Hydroxy-2-methylbutanoyl-CoA <=> 2-Methylbut-2-enoyl-CoA. (2S,3S)-3-Hydroxy-2-methylbutanoyl-CoA <=> 2-Methylbut-2-enoyl-CoA + H2O (R04204, EC 4.2.1.17). Catalysed by enoyl-CoA hydratase: echA8_2; 3-hydroxyacyl-CoA dehydrogenase / enoyl-CoA hydratase / 3-hydroxybutyryl-CoA epimerase: fadJ; 3-hydroxyacyl-CoA dehydrogenase / enoyl-CoA hydratase / 3-hydroxybutyryl-CoA epimerase / enoyl-CoA isomerase: fadB.
- 2-Methylbut-2-enoyl-CoA <=> (S)-2-Methylbutanoyl-CoA. (S)-2-Methylbutanoyl-CoA + Acceptor <=> 2-Methylbut-2-enoyl-CoA + Reduced acceptor (R03172, EC 1.3.8.7). Catalysed by acyl-CoA dehydrogenase: bbsG, NCTC10937_02756.
- (1E)-4-Oxobut-1-ene-1,2,4-tricarboxylate <=> (1E,3E)-4-Hydroxybuta-1,3-diene-1,2,4-tricarboxylate (R07839, EC 5.3.2.8). Catalysed by 4-oxalomesaconate tautomerase: mii_2 (NCTC10937_01989).
- trans-3-Hydroxy-L-proline <=> 1-Pyrroline-2-carboxylate. trans-3-Hydroxy-L-proline <=> 1-Pyrroline-2-carboxylate + H2O (R04374, EC 4.2.1.77). Catalysed by trans-L-3-hydroxyproline dehydratase: NCTC10937_03094.
- 5-Hydroxyindoleacetaldehyde <=> 5-Hydroxyindoleacetate. 5-Hydroxyindoleacetaldehyde + NAD+ + H2O <=> 5-Hydroxyindoleacetate + H+ + NADH (R04903, EC 1.2.1.3). Catalysed by aldehyde dehydrogenase (NAD+): NCTC10937_01746, puuC3, gbsA.
- 5-Hydroxykynurenamine <=> 4,6-Dihydroxyquinoline. 5-Hydroxykynurenamine + H2O + Oxygen <=> 4,6-Dihydroxyquinoline + Ammonia + Hydrogen peroxide + H2O (R04908, EC 1.4.3.4). Catalysed by monoamine oxidase: puo.
- L-Selenocystathionine <=> Selenohomocysteine. L-Selenocystathionine + H2O <=> Selenohomocysteine + Ammonia + Pyruvate (R04941, EC 4.4.1.13). Catalysed by cysteine-S-conjugate beta-lyase: patB.
- Selenohomocysteine <=> L-Selenomethionine. Selenohomocysteine + 5-Methyltetrahydropteroyltri-L-glutamate <=> L-Selenomethionine + Tetrahydropteroyltri-L-glutamate (R09365, EC 2.1.1.13, 2.1.1.14). Catalysed by 5-methyltetrahydrofolate--homocysteine methyltransferase: metH; 5-methyltetrahydropteroyltriglutamate--homocysteine methyltransferase: metE.
- L-Selenomethionine <=> Selenomethionyl-tRNA(Met). ATP + L-Selenomethionine + tRNA(Met) <=> AMP + Diphosphate + Selenomethionyl-tRNA(Met) (R04773, EC 6.1.1.10). Catalysed by methionyl-tRNA synthetase: metG (NCTC10937_04210).
- Guanosine 3'-phosphate <=> Guanosine. Guanosine 3'-phosphate + H2O <=> Guanosine + Orthophosphate (R02148, EC 3.1.3.6). Catalysed by 5'/3'-nucleotidase: surE.
- trans-3-Chloroacrylic acid <=> trans-3-Chloroallyl aldehyde. trans-3-Chloroallyl aldehyde + H2O <=> trans-3-Chloroacrylic acid + 2 H+ (R05237, EC 1.2.1.3). Catalysed by aldehyde dehydrogenase (NAD+): NCTC10937_01746, puuC3, gbsA.
- trans-3-Chloroallyl aldehyde <=> trans-3-Chloro-2-propene-1-ol. trans-3-Chloro-2-propene-1-ol + NAD+ <=> trans-3-Chloroallyl aldehyde + NADH + H+ (R05233, EC 1.1.1.1). Catalysed by S-(hydroxymethyl)glutathione dehydrogenase / alcohol dehydrogenase: adhC; alcohol dehydrogenase: adhB.
- cis-3-Chloroacrylic acid <=> cis-3-Chloroallyl aldehyde. cis-3-Chloroallyl aldehyde + H2O <=> cis-3-Chloroacrylic acid + 2 H+ (R05238, EC 1.2.1.3). Catalysed by aldehyde dehydrogenase (NAD+): NCTC10937_01746, puuC3, gbsA.
- cis-3-Chloroallyl aldehyde <=> cis-3-Chloro-2-propene-1-ol. cis-3-Chloro-2-propene-1-ol + NAD+ <=> cis-3-Chloroallyl aldehyde + NADH + H+ (R05234, EC 1.1.1.1). Catalysed by S-(hydroxymethyl)glutathione dehydrogenase / alcohol dehydrogenase: adhC; alcohol dehydrogenase: adhB.
- Chloroacetic acid <=> Chloroacetaldehyde. Chloroacetaldehyde + NAD+ + H2O <=> Chloroacetic acid + NADH + H+ (R05286, EC 1.2.1.3). Catalysed by aldehyde dehydrogenase (NAD+): NCTC10937_01746, puuC3, gbsA.
- Chloroacetic acid <=> Glycolate. Chloroacetic acid + H2O <=> Glycolate + Hydrochloric acid (R05287, EC 3.8.1.2). Catalysed by 2-haloacid dehalogenase: NCTC10937_03042.
- cis-2-Chloro-4-carboxymethylenebut-2-en-1,4-olide <=> 2-Chloromaleylacetate. cis-2-Chloro-4-carboxymethylenebut-2-en-1,4-olide + H2O <=> 2-Chloromaleylacetate (R05511, EC 3.1.1.45). Catalysed by carboxymethylenebutenolidase: clcD.
- D-Galactarate <=> 5-Dehydro-4-deoxy-D-glucarate. D-Galactarate <=> 5-Dehydro-4-deoxy-D-glucarate + H2O (R05608, EC 4.2.1.42). Catalysed by galactarate dehydratase: garD (NCTC10937_04573); L-talarate/galactarate dehydratase: mdlA_1 (NCTC10937_00398).
- Cobalt-precorrin 3 <=> Cobalt-precorrin 4. Cobalt-precorrin 3 + S-Adenosyl-L-methionine <=> Cobalt-precorrin 4 + S-Adenosyl-L-homocysteine (R05809, EC 2.1.1.131). Catalysed by cobalt-precorrin 5A hydrolase / cobalt-factor III methyltransferase / precorrin-3B C17-methyltransferase: cobJ.
- L-Allothreonine <=> Glycine. L-Allothreonine <=> Glycine + Acetaldehyde (R06171, EC 4.1.2.48). Catalysed by threonine aldolase: ltaE_1, ltaE_2.
- 4-Fluorocatechol <=> 3-Fluoro-cis,cis-muconate. 4-Fluorocatechol + Oxygen <=> 3-Fluoro-cis,cis-muconate (R08115, EC 1.13.11.1). Catalysed by catechol 1,2-dioxygenase: catA.
- 3-Fluoro-cis,cis-muconate <=> 4-Fluoromuconolactone (R08116, EC 5.5.1.1). Catalysed by muconate cycloisomerase: catB.
- 4-Fluoromuconolactone <=> 2-Maleylacetate. 4-Fluoromuconolactone + H2O <=> 2-Maleylacetate + Hydrofluoric acid (R08121, EC 3.1.1.45). Catalysed by carboxymethylenebutenolidase: clcD.
- Ethanol <=> Acetaldehyde. Ethanol + Ubiquinone <=> Acetaldehyde + Ubiquinol (R09479, EC 1.1.5.5). Catalysed by alcohol dehydrogenase (quinone), cytochrome c subunit: NCTC10937_04434.
- FADH2 <=> FAD. FADH2 + NAD+ <=> FAD + NADH + H+ (R09748, EC 1.5.1.36). Catalysed by flavin reductase (NADH): hpaC.
- Reduced riboflavin <=> Riboflavin. Reduced riboflavin + NAD+ <=> Riboflavin + NADH + H+ (R09750, EC 1.5.1.36). Catalysed by flavin reductase (NADH): hpaC.
- Linamarin <=> Acetone cyanohydrin. Linamarin + H2O <=> Acetone cyanohydrin + beta-D-Glucose (R10040, EC 3.2.1.21). Catalysed by beta-glucosidase: bglX, bglB_1, bglB_2.
- 2-Dehydro-3-deoxy-L-fuconate <=> 2,4-Diketo-3-deoxy-L-fuconate. 2-Dehydro-3-deoxy-L-fuconate + NAD+ <=> 2,4-Diketo-3-deoxy-L-fuconate + NADH + H+ (R10690, EC 1.1.1.434). Catalysed by 2-dehydro-3-deoxy-L-fuconate 4-dehydrogenase: xecD (NCTC10937_02187).
- L-Allothreonine <=> L-2-Amino-3-oxobutanoic acid. L-Allothreonine + NADP+ <=> L-2-Amino-3-oxobutanoic acid + NADPH + H+ (R10851, EC 1.1.1.381). Catalysed by 3-hydroxy acid dehydrogenase / malonic semialdehyde reductase: sdh_1.
- (S)-2-Aminobutanoate <=> 2-Oxobutanoate. (S)-2-Aminobutanoate + 2-Oxoglutarate <=> 2-Oxobutanoate + L-Glutamate (R10991, EC 2.6.1.42). Catalysed by branched-chain amino acid aminotransferase: ilvE.
- (S)-2-Aminobutanoate <=> gamma-L-Glutamyl-L-2-aminobutyrate. ATP + L-Glutamate + (S)-2-Aminobutanoate <=> ADP + Orthophosphate + gamma-L-Glutamyl-L-2-aminobutyrate (R10993, EC 6.3.2.2). Catalysed by glutamate---cysteine ligase: gshA.
- gamma-L-Glutamyl-L-2-aminobutyrate <=> Ophthalmate. ATP + gamma-L-Glutamyl-L-2-aminobutyrate + Glycine <=> ADP + Orthophosphate + Ophthalmate (R10994, EC 6.3.2.3). Catalysed by glutathione synthase: gshB.
- Oxamate <=> Oxalate. Oxamate + H2O <=> Oxalate + Ammonia (R11617, EC 3.5.1.126). Catalysed by oxamate amidohydrolase: ywrD_4 (NCTC10937_02925).
- H. pylori KDO2-lipid IVA <=> Stearoyl-KDO2-lipid IVA. Octadecanoyl-[acyl-carrier protein] + H. pylori KDO2-lipid IVA <=> Stearoyl-KDO2-lipid IVA + Acyl-carrier protein (R12193, EC 2.3.1.-). Catalysed by Kdo2-lipid IVA lauroyltransferase/acyltransferase: htrB_1, htrB_2.
- Acyl-[acyl-carrier protein] <=> Acyl phosphate. Acyl-[acyl-carrier protein] + Orthophosphate <=> Acyl phosphate + Acyl-carrier protein (R12240, EC 2.3.1.274). Catalysed by phosphate acyltransferase: plsX (NCTC10937_01707).
- Daidzin <=> Daidzein. Daidzin + H2O <=> Daidzein + beta-D-Glucose (R13051, EC 3.2.1.21). Catalysed by beta-glucosidase: bglX, bglB_1, bglB_2.
- Acyl-[acyl-carrier protein] + Malonyl-[acyl-carrier protein] <=> 3-Oxoacyl-[acyl-carrier protein] + CO2 + Acyl-carrier protein (R02768, EC 2.3.1.179, 2.3.1.41). Catalysed by 3-oxoacyl-[acyl-carrier-protein] synthase I: fabF_2, fabB; 3-oxoacyl-[acyl-carrier-protein] synthase II: fabF_1, fabF_3, fabF2.

Other genes on the map:
- NCTC10937_03714: cytochrome-c oxidase subunit I [K00404; EC 7.1.1.9]
- NCTC10937_03718: cytochrome-c oxidase subunit I [K00404; EC 7.1.1.9]
- ccoP1 (NCTC10937_03717): cytochrome c oxidase cbb3-type subunit III [K00406]
- ccoP2 (NCTC10937_03721): cytochrome c oxidase cbb3-type subunit III [K00406]
- petA (NCTC10937_01055): ubiquinol-cytochrome C reductase, iron-sulfur subunit [K00411; EC 7.1.1.8]
- petB (NCTC10937_01056): cytochrome b [K00412]
- NCTC10937_05061: fatty acid desaturase [K00507; EC 1.14.19.1]
- atpB (NCTC10937_05276): F-type H+-transporting ATPase subunit a [K02108]
- atpF (NCTC10937_05274): F-type H+-transporting ATPase subunit b [K02109]
- atpE (NCTC10937_05275): F-type H+-transporting ATPase subunit c [K02110]
- atpA (NCTC10937_05272): F0F1 ATP synthase subunit alpha [K02111; EC 7.1.2.2, 7.2.2.1]
- atpD (NCTC10937_05270): F0F1 ATP synthase subunit beta [K02112; EC 7.1.2.2, 7.2.2.1]
- atpH (NCTC10937_05273): F-type H+-transporting ATPase subunit delta [K02113]
- atpC (NCTC10937_05269): F-type H+-transporting ATPase subunit epsilon [K02114]
- atpG (NCTC10937_05271): F-type H+-transporting ATPase subunit gamma [K02115]
- ctaG (NCTC10937_00072): cytochrome C oxidase assembly protein [K02258]
- coxA (NCTC10937_00070): cytochrome c oxidase subunit I [K02274; EC 7.1.1.9]
- ctaC (NCTC10937_00069): putative cytochrome c oxidase subunit 2 [K02275; EC 7.1.1.9]
- ctaE (NCTC10937_00073): cytochrome c oxidase subunit III [K02276; EC 7.1.1.9]
- cyoC (NCTC10937_01198): cytochrome o ubiquinol oxidase subunit III [K02299]
- cyoD (NCTC10937_01199): cytochrome o ubiquinol oxidase subunit IV [K02300]
- rfaC (NCTC10937_00692): glycosyl transferase family protein [K02841; EC 2.4.99.23]
- rfaF (NCTC10937_00691): glycosyl transferase family protein [K02843; EC 2.4.99.24]
- rfaG (NCTC10937_00693): group 1 glycosyl transferase [K02844; EC 2.4.1.-]
- rfaP_1 (NCTC10937_00694): lipopolysaccharide kinase [K02848; EC 2.7.1.235]
- ftsI (NCTC10937_01071): peptidoglycan glycosyltransferase [K03587; EC 3.4.16.4]
- mtgA (NCTC10937_00355): monofunctional biosynthetic peptidoglycan transglycosylase [K03814; EC 2.4.99.28]
- ndh (NCTC10937_00972): FAD-dependent pyridine nucleotide-disulfide oxidoreductase [K03885; EC 1.6.5.9]
- mrcB (NCTC10937_04481): peptidoglycan glycosyltransferase [K05365; EC 2.4.99.28, 3.4.16.4]
- mrcA (NCTC10937_00603): peptidoglycan glycosyltransferase [K05366; EC 2.4.99.28, 3.4.16.4]
- ponA (NCTC10937_00865): penicillin-binding protein 1C [K05367; EC 2.4.99.28]
- penA_1 (NCTC10937_02333): peptidoglycan glycosyltransferase [K05515; EC 3.4.16.4]
- penA_2 (NCTC10937_04786): peptidoglycan glycosyltransferase [K05515; EC 3.4.16.4]
- dacA (NCTC10937_01295): serine-type D-Ala-D-Ala carboxypeptidase [K07258; EC 3.4.16.4]
- dacC (NCTC10937_04782): Serine-type D-Ala-D-Ala carboxypeptidase [K07258; EC 3.4.16.4]
- dac (NCTC10937_02055): peptidase S13, D-Ala-D-Ala carboxypeptidase C [K07259; EC 3.4.16.4, 3.4.21.-]
- pvdA (NCTC10937_03951): L-ornithine 5-monooxygenase PvdA [K10531; EC 1.14.13.195, 1.14.13.196]
- yihS (NCTC10937_02283): N-acylglucosamine 2-epimerase [K18479; EC 5.3.1.31]
- pchP (NCTC10937_04980): phosphoethanolamine/phosphocholine phosphatase [K21830; EC 3.1.3.75]

Modules complete in this genome:
- Valine/isoleucine biosynthesis, pyruvate => valine / 2-oxobutanoate => isoleucine (M00019)
- Serine biosynthesis, glycerate-3P => serine (M00020)
- Cysteine biosynthesis, serine => cysteine (M00021)
- Shikimate pathway, phosphoenolpyruvate + erythrose-4P => chorismate (M00022)
- Tryptophan biosynthesis, chorismate => tryptophan (M00023)
- Phenylalanine biosynthesis, chorismate => phenylpyruvate => phenylalanine (M00024)
- Riboflavin biosynthesis, plants and bacteria, GTP => riboflavin/FMN/FAD (M00125)
- Tetrahydrofolate biosynthesis, GTP => THF (M00126)
- Histidine biosynthesis, PRPP => histidine (M00026)
- Ornithine biosynthesis, glutamate => ornithine (M00028)
- De novo purine biosynthesis, PRPP + glutamine => IMP (M00048)
- Adenine ribonucleotide biosynthesis, IMP => ADP,ATP (M00049)
- Guanine ribonucleotide biosynthesis, IMP => GDP,GTP (M00050)
- Pyrimidine ribonucleotide biosynthesis, UMP => UDP/UTP,CDP/CTP (M00052)
- Cytochrome c oxidase, cbb3-type (M00156)
- Deoxyribonucleotide biosynthesis, ADP/GDP/CDP/UDP => dATP/dGTP/dCTP/dUTP (M00053)
- Tyrosine biosynthesis, chorismate => arogenate => tyrosine (M00040)
- beta-Oxidation, acyl-CoA synthesis (M00086)
- CMP-KDO biosynthesis, ribulose-5P => CMP-KDO (M00063)
- Tyrosine degradation, tyrosine => homogentisate (M00044)
- Histidine degradation, histidine => N-formiminoglutamate => glutamate (M00045)
- NADH:quinone oxidoreductase, prokaryotes (M00144)
- Succinate dehydrogenase, prokaryotes (M00149)
- Citrate cycle, first carbon oxidation, oxaloacetate => 2-oxoglutarate (M00010)
- Citrate cycle, second carbon oxidation, 2-oxoglutarate => oxaloacetate (M00011)
- Glycolysis, core module involving three-carbon compounds (M00002)
- Gluconeogenesis, oxaloacetate => fructose-6P (M00003)
- Pentose phosphate pathway (Pentose phosphate cycle) (M00004)
- Pentose phosphate pathway, oxidative phase, glucose-6P => ribulose-5P (M00006)
- NAD biosynthesis, aspartate => quinolinate => NAD (M00115)
- Ubiquinone biosynthesis, prokaryotes, chorismate (+ polyprenyl-PP) => ubiquinol (M00117)
- Glutathione biosynthesis, glutamate => glutathione (M00118)
- Pentose phosphate pathway, non-oxidative phase, fructose-6P => ribose-5P (M00007)
- Entner-Doudoroff pathway, glucose-6P => glyceraldehyde-3P + pyruvate (M00008)
- Citrate cycle (TCA cycle, Krebs cycle) (M00009)
- Proline biosynthesis, glutamate => proline (M00015)
- Lysine biosynthesis, succinyl-DAP pathway, aspartate => lysine (M00016)
- Threonine biosynthesis, aspartate => homoserine => threonine (M00018)
- Coenzyme A biosynthesis, pantothenate => CoA (M00120)
- Heme biosynthesis, plants and bacteria, glutamate => heme (M00121)
- Cobalamin biosynthesis, cobyrinate a,c-diamide => cobalamin (M00122)
- Biotin biosynthesis, pimeloyl-ACP/CoA => biotin (M00123)
- Pyridoxal phosphate biosynthesis, erythrose-4P => pyridoxal-P (M00124)
- Assimilatory sulfate reduction, sulfate => H2S (M00176)
- Purine degradation, xanthine => urea (M00546)
- Cytochrome bc1 complex respiratory unit (M00151)
- Cytochrome c oxidase, prokaryotes (M00155)
- UDP-Glc biosynthesis, Glc => UDP-Glc (M00549)
- Galactonate degradation, De Ley-Doudoroff pathway, galactonate => glycerate-3P (M00552)
- Betaine biosynthesis, choline => betaine (M00555)
- Glycine cleavage system (M00621)
- Cytochrome o ubiquinol oxidase (M00417)
- Catechol ortho-cleavage, catechol => 3-oxoadipate (M00568)
- Isoleucine biosynthesis, threonine => 2-oxobutanoate => isoleucine (M00570)
- Pimeloyl-ACP biosynthesis, BioC-BioH pathway, malonyl-ACP => pimeloyl-ACP (M00572)
- F-type ATPase, prokaryotes and chloroplasts (M00157)
- Leucine biosynthesis, 2-oxoisovalerate => 2-oxoisocaproate (M00432)
- Fatty acid biosynthesis, initiation (M00082)
- Fatty acid biosynthesis, elongation (M00083)
- Pyruvate oxidation, pyruvate => acetyl-CoA (M00307)
- beta-Oxidation (M00087)
- Phosphatidylethanolamine (PE) biosynthesis, PA => PS => PE (M00093)
- Arginine biosynthesis, ornithine => arginine (M00844)
- Siroheme biosynthesis, glutamyl-tRNA => siroheme (M00846)
- dTDP-L-Rha biosynthesis, Glc-1P => dTDP-L-Rha (M00793)
- Arginine succinyltransferase pathway, arginine => glutamate (M00879)
- Lipoic acid biosynthesis, plants and bacteria, octanoyl-ACP => dihydrolipoyl-E2/H (M00881)
- Molybdenum cofactor biosynthesis, GTP => molybdenum cofactor (M00880)
- Pyrimidine deoxyribonucleotide biosynthesis, UDP => dTTP (M00938)
- Pyrimidine degradation, uracil => 3-hydroxypropanoate (M00939)
- Betaine degradation, bacteria, betaine => pyruvate (M00975)
- Proline degradation, proline => glutamate (M00970)
- Lysine degradation, bacteria, L-lysine => glutarate => succinate/acetyl-CoA (M00957)
- Guanine ribonucleotide degradation, GMP => Urate (M00959)
- UDP-GlcNAc biosynthesis, prokaryotes, Fru-6P => UDP-GlcNAc (M00909)
- Adenine ribonucleotide degradation, AMP => Urate (M00958)
- UDP-MurNAc biosynthesis, Fru-6P => UDP-MurNAc (M00995)
- PreQ1 biosynthesis, GTP => 7-Aminomethyl-7-deazaguanine (M00988)
- UDP-QuiNAc biosynthesis, UDP-GlcNAc => UDP-QuiNAc (M01009)
- UDP-MurNAc biosynthesis, anhMurNAc => UDP-MurNAc (M00996)
- Methylcitrate cycle (M00982)
- GDP-Man biosynthesis, Fru-6P => GDP-Man (M01000)
- GDP-D-Rha biosynthesis, GDP-Man => GDP-D-Rha (M01018)

Related pathways:
- Glycolysis / Gluconeogenesis; Citrate cycle (TCA cycle); Pentose phosphate pathway; Pentose and glucuronate interconversions; Fructose and mannose metabolism; Galactose metabolism; Ascorbate and aldarate metabolism; Fatty acid biosynthesis; Fatty acid degradation; Ubiquinone and other terpenoid-quinone biosynthesis; Oxidative phosphorylation; Arginine biosynthesis; Purine metabolism; Pyrimidine metabolism; Alanine, aspartate and glutamate metabolism; Glycine, serine and threonine metabolism; Monobactam biosynthesis; Cysteine and methionine metabolism; Valine, leucine and isoleucine degradation; Valine, leucine and isoleucine biosynthesis; Lysine biosynthesis; Lysine degradation; Arginine and proline metabolism; Carbapenem biosynthesis; Histidine metabolism; Tyrosine metabolism; Phenylalanine metabolism; Chlorocyclohexane and chlorobenzene degradation; Benzoate degradation; Fluorobenzoate degradation; Tryptophan metabolism; Phenylalanine, tyrosine and tryptophan biosynthesis; Novobiocin biosynthesis; beta-Alanine metabolism; Taurine and hypotaurine metabolism; Phosphonate and phosphinate metabolism; Selenocompound metabolism; Cyanoamino acid metabolism; D-Amino acid metabolism; Glutathione metabolism; Starch and sucrose metabolism; Amino sugar and nucleotide sugar metabolism; Streptomycin biosynthesis; Polyketide sugar unit biosynthesis; Acarbose and validamycin biosynthesis; Lipopolysaccharide biosynthesis; O-Antigen nucleotide sugar biosynthesis; Exopolysaccharide biosynthesis; Peptidoglycan biosynthesis; Teichoic acid biosynthesis; Glycerolipid metabolism; Inositol phosphate metabolism; Glycerophospholipid metabolism; alpha-Linolenic acid metabolism; Pyruvate metabolism; Toluene degradation; Chloroalkane and chloroalkene degradation; Naphthalene degradation; Aminobenzoate degradation; Glyoxylate and dicarboxylate metabolism; Nitrotoluene degradation; Propanoate metabolism; Styrene degradation; Butanoate metabolism; C5-Branched dibasic acid metabolism; One carbon pool by folate; Methane metabolism; Carbon fixation by Calvin cycle; Other carbon fixation pathways; Thiamine metabolism; Riboflavin metabolism; Vitamin B6 metabolism; Nicotinate and nicotinamide metabolism; Pantothenate and CoA biosynthesis; Biotin metabolism; Lipoic acid metabolism; Folate biosynthesis; Atrazine degradation; Porphyrin metabolism; Terpenoid backbone biosynthesis; Pinene, camphor and geraniol degradation; Nitrogen metabolism; Sulfur metabolism; Caprolactam degradation; Degradation of flavonoids; Biosynthesis of various plant secondary metabolites; Biosynthesis of unsaturated fatty acids
